Pathway: Metabolic pathways - Tistrella bauzanensis L16
KEGG pathway tbj01100
Organism: Tistrella bauzanensis L16
Derived from the reference map by orthology, which does not show that the pathway is active here.
Only part of this genome's gene assignments is listed here.
Class: Pathway map

[Proline degradation, proline => glutamate (module M00970, complete in this genome)]
1) L-Proline <=> (S)-1-Pyrroline-5-carboxylate. L-Proline + Quinone <=> (S)-1-Pyrroline-5-carboxylate + Hydroquinone (R01253, EC 1.5.5.2). Catalysed by RHH-type transcriptional regulator, proline utilization regulon repressor / proline dehydrogenase / delta 1-pyrroline-5-carboxylate dehydrogenase: putA (P7L64_06525).
2) (S)-1-Pyrroline-5-carboxylate <=> L-Glutamate 5-semialdehyde. L-Glutamate 5-semialdehyde <=> (S)-1-Pyrroline-5-carboxylate + H2O (R03314). Non-enzymatic.
3) L-Glutamate 5-semialdehyde <=> L-Glutamate. L-Glutamate 5-semialdehyde + NADP+ + H2O <=> L-Glutamate + NADPH + H+ (R13148, EC 1.2.1.88). Catalysed by RHH-type transcriptional regulator, proline utilization regulon repressor / proline dehydrogenase / delta 1-pyrroline-5-carboxylate dehydrogenase: putA.

[UDP-GlcNAc biosynthesis, prokaryotes, Fru-6P => UDP-GlcNAc (module M00909, complete in this genome)]
1) D-Fructose 6-phosphate <=> D-Glucosamine 6-phosphate. Reaction R00768.
2) D-Glucosamine 6-phosphate <=> alpha-D-Glucosamine 1-phosphate. Reaction R02060.
3) alpha-D-Glucosamine 1-phosphate <=> N-Acetyl-alpha-D-glucosamine 1-phosphate. Acetyl-CoA + alpha-D-Glucosamine 1-phosphate <=> CoA + N-Acetyl-alpha-D-glucosamine 1-phosphate (R05332, EC 2.3.1.157). Catalysed by bifunctional UDP-N-acetylglucosamine pyrophosphorylase / glucosamine-1-phosphate N-acetyltransferase: glmU (P7L64_20425).
4) N-Acetyl-alpha-D-glucosamine 1-phosphate <=> UDP-N-acetyl-alpha-D-glucosamine. UTP + N-Acetyl-alpha-D-glucosamine 1-phosphate <=> Diphosphate + UDP-N-acetyl-alpha-D-glucosamine (R00416, EC 2.7.7.23). Catalysed by bifunctional UDP-N-acetylglucosamine pyrophosphorylase / glucosamine-1-phosphate N-acetyltransferase: glmU.

[Glycine cleavage system (module M00621, partly present)]
1) Glycine + Lipoylprotein <=> [Protein]-S8-aminomethyldihydrolipoyllysine + CO2. Reaction R03425.
2) [Protein]-S8-aminomethyldihydrolipoyllysine + Tetrahydrofolate <=> Dihydrolipoylprotein + 5,10-Methylenetetrahydrofolate + Ammonia (R04125, EC 2.1.2.10). Catalysed by glycine cleavage system T protein (aminomethyltransferase): gcvT (P7L64_05625).
3) Dihydrolipoylprotein <=> Lipoylprotein. Dihydrolipoylprotein + NAD+ <=> Lipoylprotein + NADH + H+ (R03815, EC 1.8.1.4). Catalysed by dihydrolipoyl dehydrogenase: lpdA (P7L64_13655), lpdA (P7L64_21530), lpdA (P7L64_22725).
4) From the substrate of step 2: Glycine + Tetrahydrofolate <=> Ammonia + 5,10-Methylenetetrahydrofolate. Glycine + Tetrahydrofolate + NAD+ <=> 5,10-Methylenetetrahydrofolate + Ammonia + CO2 + NADH + H+ (R01221, EC 1.4.1.27). Catalysed by dihydrolipoyl dehydrogenase: lpdA; glycine cleavage system T protein (aminomethyltransferase): gcvT.

[Further reactions]
- Acetyl-[acyl-carrier protein] + Malonyl-[acyl-carrier protein] <=> Acetoacetyl-[acp]. Acetyl-[acyl-carrier protein] + Malonyl-[acyl-carrier protein] <=> Acetoacetyl-[acp] + CO2 + Acyl-carrier protein (R04355, EC 2.3.1.179). Catalysed by 3-oxoacyl-[acyl-carrier-protein] synthase II: fabF (P7L64_13210).
- Butyryl-[acp] + Malonyl-[acyl-carrier protein] <=> 3-Oxohexanoyl-[acp]. Butyryl-[acp] + Malonyl-[acyl-carrier protein] <=> 3-Oxohexanoyl-[acp] + CO2 + Acyl-carrier protein (R04952, EC 2.3.1.179). Catalysed by 3-oxoacyl-[acyl-carrier-protein] synthase II: fabF.
- Hexanoyl-[acp] + Malonyl-[acyl-carrier protein] <=> 3-Oxooctanoyl-[acp]. Hexanoyl-[acp] + Malonyl-[acyl-carrier protein] <=> 3-Oxooctanoyl-[acp] + CO2 + Acyl-carrier protein (R04957, EC 2.3.1.179). Catalysed by 3-oxoacyl-[acyl-carrier-protein] synthase II: fabF.
- Octanoyl-[acp] + Malonyl-[acyl-carrier protein] <=> 3-Oxodecanoyl-[acp]. Octanoyl-[acp] + Malonyl-[acyl-carrier protein] <=> 3-Oxodecanoyl-[acp] + CO2 + Acyl-carrier protein (R04960, EC 2.3.1.179). Catalysed by 3-oxoacyl-[acyl-carrier-protein] synthase II: fabF.
- Decanoyl-[acp] + Malonyl-[acyl-carrier protein] <=> 3-Oxododecanoyl-[acp]. Decanoyl-[acp] + Malonyl-[acyl-carrier protein] <=> 3-Oxododecanoyl-[acp] + CO2 + Acyl-carrier protein (R04963, EC 2.3.1.179). Catalysed by 3-oxoacyl-[acyl-carrier-protein] synthase II: fabF.
- Dodecanoyl-[acyl-carrier protein] + Malonyl-[acyl-carrier protein] <=> 3-Oxotetradecanoyl-[acp]. Dodecanoyl-[acyl-carrier protein] + Malonyl-[acyl-carrier protein] <=> 3-Oxotetradecanoyl-[acp] + CO2 + Acyl-carrier protein (R04726, EC 2.3.1.179). Catalysed by 3-oxoacyl-[acyl-carrier-protein] synthase II: fabF.
- Tetradecanoyl-[acp] + Malonyl-[acyl-carrier protein] <=> 3-Oxohexadecanoyl-[acp]. Tetradecanoyl-[acp] + Malonyl-[acyl-carrier protein] <=> 3-Oxohexadecanoyl-[acp] + CO2 + Acyl-carrier protein (R04968, EC 2.3.1.179). Catalysed by 3-oxoacyl-[acyl-carrier-protein] synthase II: fabF.
- (R)-Methylmalonyl-CoA <=> Succinyl-CoA (R00833, EC 5.4.99.2). Catalysed by methylmalonyl-CoA mutase: scpA (P7L64_08965).
- Fumarate <=> (S)-Malate. (S)-Malate <=> Fumarate + H2O (R01082, EC 4.2.1.2). Catalysed by fumarate hydratase, class II: fumC (P7L64_26370).
- Succinate <=> Succinyl-CoA. ATP + Succinate + CoA <=> ADP + Orthophosphate + Succinyl-CoA (R00405, EC 6.2.1.5). Catalysed by succinyl-CoA synthetase alpha subunit: sucD (P7L64_21545).
- L-Methionine <=> S-Adenosyl-L-methionine. Orthophosphate + Diphosphate + S-Adenosyl-L-methionine <=> ATP + L-Methionine + H2O (R00177, EC 2.5.1.6). Catalysed by S-adenosylmethionine synthetase: metK (P7L64_23055).
- S-Methyl-5-thio-D-ribose 1-phosphate <=> S-Methyl-5-thio-D-ribulose 1-phosphate (R04420, EC 5.3.1.23). Catalysed by methylthioribose-1-phosphate isomerase: mtnA (P7L64_17565).
- Cobalt-factor III <=> Cobalt-precorrin 4. S-Adenosyl-L-methionine + Cobalt-factor III + Reduced acceptor <=> S-Adenosyl-L-homocysteine + Cobalt-precorrin 4 + Acceptor (R11580, EC 2.1.1.272). Catalysed by cobalt-precorrin 5A hydrolase / cobalt-factor III methyltransferase / precorrin-3B C17-methyltransferase: cobJ (P7L64_05815).
- Cobalt-precorrin 5A <=> Cobalt-precorrin 5B. Cobalt-precorrin 5A + H2O <=> Cobalt-precorrin 5B + Acetaldehyde (R07772, EC 3.7.1.12). Catalysed by cobalt-precorrin 5A hydrolase / cobalt-factor III methyltransferase / precorrin-3B C17-methyltransferase: cobJ.
- 5'-Phosphoribosyl-N-formylglycinamide <=> 2-(Formamido)-N1-(5'-phosphoribosyl)acetamidine. ATP + 5'-Phosphoribosyl-N-formylglycinamide + L-Glutamine + H2O <=> ADP + Orthophosphate + 2-(Formamido)-N1-(5'-phosphoribosyl)acetamidine + L-Glutamate (R04463, EC 6.3.5.3). Catalysed by phosphoribosylformylglycinamidine synthase subunit PurL: purL (P7L64_10805).
- 2-(Formamido)-N1-(5'-phosphoribosyl)acetamidine <=> Aminoimidazole ribotide. ATP + 2-(Formamido)-N1-(5'-phosphoribosyl)acetamidine <=> ADP + Orthophosphate + Aminoimidazole ribotide (R04208, EC 6.3.3.1). Catalysed by phosphoribosylformylglycinamidine cyclo-ligase: purM (P7L64_13345).
- Phosphoenolpyruvate <=> Pyruvate. ATP + Pyruvate <=> ADP + Phosphoenolpyruvate (R00200, EC 2.7.1.40). Catalysed by pyruvate kinase: pyk (P7L64_11885).
- Precorrin 3B <=> Precorrin 4. S-Adenosyl-L-methionine + Precorrin 3B <=> S-Adenosyl-L-homocysteine + Precorrin 4 (R05180, EC 2.1.1.131). Catalysed by cobalt-precorrin 5A hydrolase / cobalt-factor III methyltransferase / precorrin-3B C17-methyltransferase: cobJ.
- 3-(Imidazol-4-yl)-2-oxopropyl phosphate <=> L-Histidinol phosphate. L-Histidinol phosphate + 2-Oxoglutarate <=> 3-(Imidazol-4-yl)-2-oxopropyl phosphate + L-Glutamate (R03243, EC 2.6.1.9). Catalysed by histidinol-phosphate aminotransferase: hisC (P7L64_23725).
- UDP-2,3-bis(3-hydroxytetradecanoyl)glucosamine + Lipid X <=> Lipid A disaccharide. UDP-2,3-bis(3-hydroxytetradecanoyl)glucosamine + Lipid X <=> UDP + Lipid A disaccharide (R04606, EC 2.4.1.182). Catalysed by lipid-A-disaccharide synthase: lpxB (P7L64_12260).
- Lipid A disaccharide <=> 2,3,2'3'-Tetrakis(3-hydroxytetradecanoyl)-D-glucosaminyl-1,6-beta-D-glucosamine 1,4'-bisphosphate. ATP + Lipid A disaccharide <=> ADP + 2,3,2'3'-Tetrakis(3-hydroxytetradecanoyl)-D-glucosaminyl-1,6-beta-D-glucosamine 1,4'-bisphosphate (R04657, EC 2.7.1.130). Catalysed by tetraacyldisaccharide 4'-kinase: lpxK (P7L64_20870).
- L-Glutamate <=> L-Glutamyl-tRNA(Glu). tRNA(Glu) + L-Glutamate + ATP <=> L-Glutamyl-tRNA(Glu) + Diphosphate + AMP (R05578, EC 6.1.1.17). Catalysed by glutamyl-tRNA synthetase: gltX (P7L64_10590), gltX (P7L64_12265).
- Malonyl-[acp] methyl ester <=> 3-Ketoglutaryl-[acp] methyl ester. Malonyl-[acp] methyl ester + Malonyl-[acyl-carrier protein] <=> 3-Ketoglutaryl-[acp] methyl ester + CO2 + Acyl-carrier protein (R10115, EC 2.3.1.179). Catalysed by 3-oxoacyl-[acyl-carrier-protein] synthase II: fabF.
- Glutaryl-[acp] methyl ester <=> 3-Ketopimeloyl-[acp] methyl ester. Glutaryl-[acp] methyl ester + Malonyl-[acyl-carrier protein] <=> 3-Ketopimeloyl-[acp] methyl ester + CO2 + Acyl-carrier protein (R10119, EC 2.3.1.179). Catalysed by 3-oxoacyl-[acyl-carrier-protein] synthase II: fabF.
- GTP <=> 2,5-Diamino-6-(5-phospho-D-ribosylamino)pyrimidin-4(3H)-one. GTP + 4 H2O <=> Formate + 2,5-Diamino-6-(5-phospho-D-ribosylamino)pyrimidin-4(3H)-one + 2 Orthophosphate (R00425, EC 3.5.4.25). Catalysed by 3,4-dihydroxy 2-butanone 4-phosphate synthase / GTP cyclohydrolase II: ribB (P7L64_11985).
- D-Ribulose 5-phosphate <=> L-3,4-Dihydroxybutan-2-one 4-phosphate. D-Ribulose 5-phosphate <=> L-3,4-Dihydroxybutan-2-one 4-phosphate + Formate (R07281, EC 4.1.99.12). Catalysed by 3,4-dihydroxy 2-butanone 4-phosphate synthase / GTP cyclohydrolase II: ribB.
- (2S,4S)-4-Hydroxy-2,3,4,5-tetrahydrodipicolinate <=> 2,3,4,5-Tetrahydrodipicolinate. 2,3,4,5-Tetrahydrodipicolinate + NAD+ + H2O <=> (2S,4S)-4-Hydroxy-2,3,4,5-tetrahydrodipicolinate + NADH + H+ (R04198, EC 1.17.1.8). Catalysed by 4-hydroxy-tetrahydrodipicolinate reductase: dapB (P7L64_04915), dapB (P7L64_24935).
- (2S,4S)-4-Hydroxy-2,3,4,5-tetrahydrodipicolinate <=> 2,3,4,5-Tetrahydrodipicolinate. 2,3,4,5-Tetrahydrodipicolinate + NADP+ + H2O <=> (2S,4S)-4-Hydroxy-2,3,4,5-tetrahydrodipicolinate + NADPH + H+ (R04199, EC 1.17.1.8). Catalysed by 4-hydroxy-tetrahydrodipicolinate reductase: dapB.
- LL-2,6-Diaminoheptanedioate <=> meso-2,6-Diaminoheptanedioate (R02735, EC 5.1.1.7). Catalysed by diaminopimelate epimerase: dapF (P7L64_23590).
- 2,3,4,5-Tetrahydrodipicolinate <=> N-Succinyl-2-L-amino-6-oxoheptanedioate. Succinyl-CoA + 2,3,4,5-Tetrahydrodipicolinate + H2O <=> CoA + N-Succinyl-2-L-amino-6-oxoheptanedioate (R04365, EC 2.3.1.117). Catalysed by 2,3,4,5-tetrahydropyridine-2,6-dicarboxylate N-succinyltransferase: dapD (P7L64_06640).
- Enzyme N6-(dihydrolipoyl)lysine <=> Enzyme N6-(lipoyl)lysine. Enzyme N6-(dihydrolipoyl)lysine + NAD+ <=> Enzyme N6-(lipoyl)lysine + NADH + H+ (R07618, EC 1.8.1.4). Catalysed by dihydrolipoyl dehydrogenase: lpdA.
- N-Acetyl-L-glutamate 5-phosphate <=> N-Acetyl-L-glutamate 5-semialdehyde. N-Acetyl-L-glutamate 5-semialdehyde + Orthophosphate + NADP+ <=> N-Acetyl-L-glutamate 5-phosphate + NADPH + H+ (R03443, EC 1.2.1.38). Catalysed by N-acetyl-gamma-glutamyl-phosphate reductase: argC (P7L64_16710).
- 7-Carboxy-7-carbaguanine <=> 7-Cyano-7-carbaguanine. 2 ATP + Ammonia + 7-Carboxy-7-carbaguanine <=> 2 AMP + 2 Diphosphate + 7-Cyano-7-carbaguanine (R09978, EC 6.3.4.20). Catalysed by 7-cyano-7-deazaguanine synthase: queC (P7L64_19145).
- O-Phospho-4-hydroxy-L-threonine <=> 2-Amino-3-oxo-4-phosphonooxybutyrate. O-Phospho-4-hydroxy-L-threonine + NAD+ <=> 2-Amino-3-oxo-4-phosphonooxybutyrate + NADH + H+ (R05681, EC 1.1.1.262). Catalysed by 4-hydroxythreonine-4-phosphate dehydrogenase: pdxA (P7L64_13270).
- 2-Amino-3-oxo-4-phosphonooxybutyrate <=> 3-Amino-2-oxopropyl phosphate. 2-Amino-3-oxo-4-phosphonooxybutyrate <=> 3-Amino-2-oxopropyl phosphate + CO2 (R07406, EC 1.1.1.262). Catalysed by 4-hydroxythreonine-4-phosphate dehydrogenase: pdxA.
- Orotate + 5-Phospho-alpha-D-ribose 1-diphosphate <=> Orotidine 5'-phosphate. Orotidine 5'-phosphate + Diphosphate <=> Orotate + 5-Phospho-alpha-D-ribose 1-diphosphate (R01870, EC 2.4.2.10). Catalysed by orotate phosphoribosyltransferase: pyrE (P7L64_12450).
- Allantoate <=> Urea. Allantoate + H2O <=> (S)-Ureidoglycolate + Urea (R02422, EC 3.5.3.4). Catalysed by allantoicase: alc (P7L64_08320).
- dTMP <=> dTDP. ATP + dTMP <=> ADP + dTDP (R02094, EC 2.7.4.9). Catalysed by dTMP kinase: tmk (P7L64_13495).
- L-Tyrosine <=> 3-(4-Hydroxyphenyl)pyruvate. L-Tyrosine + 2-Oxoglutarate <=> 3-(4-Hydroxyphenyl)pyruvate + L-Glutamate (R00734, EC 2.6.1.9). Catalysed by histidinol-phosphate aminotransferase: hisC.
- 4-Maleylacetoacetate <=> 4-Fumarylacetoacetate (R03181, EC 5.2.1.2). Catalysed by maleylacetoacetate isomerase: maiA (P7L64_09780).
- L-Glutamate + L-Cysteine <=> gamma-L-Glutamyl-L-cysteine. ATP + L-Glutamate + L-Cysteine <=> ADP + Orthophosphate + gamma-L-Glutamyl-L-cysteine (R00894, EC 6.3.2.2). Catalysed by glutamate---cysteine ligase: gshA (P7L64_20800).
- Phenylpyruvate <=> L-Phenylalanine. L-Phenylalanine + 2-Oxoglutarate <=> Phenylpyruvate + L-Glutamate (R00694, EC 2.6.1.9). Catalysed by histidinol-phosphate aminotransferase: hisC.
- Ubiquinone + NADH + H+ => Ubiquinol + NAD+. Ubiquinone + NADH + H+ + 4 H+ <=> Ubiquinol + NAD+ + 4 H+ (R11945, EC 7.1.1.2). Catalysed by NADH-quinone oxidoreductase subunit F: nuoF (P7L64_14600); NADH-quinone oxidoreductase subunit H: nuoH (P7L64_14590); NADH-quinone oxidoreductase subunit L: nuoL (P7L64_14570).
- 2-Oxoadipate <=> Glutaryl-CoA. 2-Oxoadipate + CoA + NAD+ <=> Glutaryl-CoA + CO2 + NADH + H+ (R01933, EC 1.2.1.-). Catalysed by dihydrolipoyl dehydrogenase: lpdA.
- Malonyl-[acyl-carrier protein] + Hexadecanoyl-[acp] <=> 3-Oxostearoyl-[acp]. Hexadecanoyl-[acp] + Malonyl-[acyl-carrier protein] <=> 3-Oxostearoyl-[acp] + Acyl-carrier protein + CO2 (R07762, EC 2.3.1.179). Catalysed by 3-oxoacyl-[acyl-carrier-protein] synthase II: fabF.
- Pantetheine 4'-phosphate <=> Dephospho-CoA. Dephospho-CoA + H2O <=> Pantetheine 4'-phosphate + AMP (R03036, EC 3.6.1.9). Catalysed by nucleoside triphosphate diphosphatase: mazG (P7L64_13555).
- Poly-beta-hydroxybutyrate <=> (R)-3-((R)-3-Hydroxybutanoyloxy)butanoate. Poly-beta-hydroxybutyrate + H2O <=> Poly[(R)-3-hydroxybutanoate]x + (R)-3-((R)-3-Hydroxybutanoyloxy)butanoate (R05118, EC 3.1.1.75). Catalysed by poly(3-hydroxybutyrate) depolymerase: phaZ (P7L64_26240).
- L-Glutamate <=> (S)-1-Pyrroline-5-carboxylate. (S)-1-Pyrroline-5-carboxylate + NAD+ + 2 H2O <=> L-Glutamate + NADH + H+ (R00707, EC 1.2.1.88). Catalysed by RHH-type transcriptional regulator, proline utilization regulon repressor / proline dehydrogenase / delta 1-pyrroline-5-carboxylate dehydrogenase: putA.
- L-erythro-4-Hydroxyglutamate <=> L-1-Pyrroline-3-hydroxy-5-carboxylate. L-1-Pyrroline-3-hydroxy-5-carboxylate + NAD+ + 2 H2O <=> L-erythro-4-Hydroxyglutamate + NADH + H+ (R04444, EC 1.2.1.88). Catalysed by RHH-type transcriptional regulator, proline utilization regulon repressor / proline dehydrogenase / delta 1-pyrroline-5-carboxylate dehydrogenase: putA.
- L-erythro-4-Hydroxyglutamate <=> L-1-Pyrroline-3-hydroxy-5-carboxylate. L-1-Pyrroline-3-hydroxy-5-carboxylate + NADP+ + 2 H2O <=> L-erythro-4-Hydroxyglutamate + NADPH + H+ (R04445, EC 1.2.1.88). Catalysed by RHH-type transcriptional regulator, proline utilization regulon repressor / proline dehydrogenase / delta 1-pyrroline-5-carboxylate dehydrogenase: putA.
- L-erythro-4-Hydroxyglutamate <=> L-4-Hydroxyglutamate semialdehyde. L-erythro-4-Hydroxyglutamate + NADH + H+ <=> L-4-Hydroxyglutamate semialdehyde + NAD+ + H2O (R05051, EC 1.2.1.88). Catalysed by RHH-type transcriptional regulator, proline utilization regulon repressor / proline dehydrogenase / delta 1-pyrroline-5-carboxylate dehydrogenase: putA.
- Methylphosphonate <=> alpha-D-Ribose 1-methylphosphonate 5-triphosphate. ATP + Methylphosphonate <=> alpha-D-Ribose 1-methylphosphonate 5-triphosphate + Adenine (R10185, EC 2.7.8.37). Catalysed by alpha-D-ribose 1-methylphosphonate 5-triphosphate synthase subunit PhnG: phnG (P7L64_15255).
- Pyruvate <=> Acetyl-CoA. Pyruvate + CoA + NAD+ <=> Acetyl-CoA + CO2 + NADH + H+ (R00209, EC 1.2.1.104). Catalysed by dihydrolipoyl dehydrogenase: lpdA.
- Phosphoenolpyruvate <=> Pyruvate. Nucleoside triphosphate + Pyruvate <=> NDP + Phosphoenolpyruvate (R02320, EC 2.7.1.40). Catalysed by pyruvate kinase: pyk.
- 2-Oxoglutarate <=> Succinyl-CoA. 2-Oxoglutarate + CoA + NAD+ <=> Succinyl-CoA + CO2 + NADH + H+ (R08549, EC 1.2.1.105). Catalysed by dihydrolipoyl dehydrogenase: lpdA.
- 2,5-Dihydroxybenzoate <=> Maleylpyruvate. 2,5-Dihydroxybenzoate + Oxygen <=> Maleylpyruvate (R02656, EC 1.13.11.4). Catalysed by gentisate 1,2-dioxygenase: P7L64_01140.
- Itaconate <=> Itaconyl-CoA. ATP + Itaconate + CoA <=> ADP + Orthophosphate + Itaconyl-CoA (R02404, EC 6.2.1.5). Catalysed by succinyl-CoA synthetase alpha subunit: sucD.
- GTP <=> GMP. GTP + H2O <=> GMP + Diphosphate (R00426, EC 3.6.1.9). Catalysed by nucleoside triphosphate diphosphatase: mazG.
- GDP <=> GTP. GTP + Pyruvate <=> GDP + Phosphoenolpyruvate (R00430, EC 2.7.1.40). Catalysed by pyruvate kinase: pyk.
- Guanine <=> GMP. GMP + Diphosphate <=> Guanine + 5-Phospho-alpha-D-ribose 1-diphosphate (R01229, EC 2.4.2.8). Catalysed by hypoxanthine phosphoribosyltransferase: hpt (P7L64_23780).
- Xanthine <=> Xanthosine 5'-phosphate. Xanthosine 5'-phosphate + Diphosphate <=> Xanthine + 5-Phospho-alpha-D-ribose 1-diphosphate (R02142, EC 2.4.2.8). Catalysed by hypoxanthine phosphoribosyltransferase: hpt.
- Tetrahydrofolate <=> 10-Formyltetrahydrofolate. 10-Formyltetrahydrofolate + H2O <=> Formate + Tetrahydrofolate (R00944, EC 3.5.1.10). Catalysed by formyltetrahydrofolate deformylase: purU (P7L64_10125).
- ATP <=> AMP. ATP + H2O <=> AMP + Diphosphate (R00087, EC 3.6.1.9). Catalysed by nucleoside triphosphate diphosphatase: mazG.
- dATP <=> dADP. dATP + Pyruvate <=> dADP + Phosphoenolpyruvate (R01138, EC 2.7.1.40). Catalysed by pyruvate kinase: pyk.
- IMP <=> Hypoxanthine. IMP + Diphosphate <=> Hypoxanthine + 5-Phospho-alpha-D-ribose 1-diphosphate (R01132, EC 2.4.2.8). Catalysed by hypoxanthine phosphoribosyltransferase: hpt.
- CTP <=> CMP. CTP + H2O <=> CMP + Diphosphate (R00515, EC 3.6.1.9). Catalysed by nucleoside triphosphate diphosphatase: mazG.
- dCTP <=> dUTP. dCTP + H2O <=> dUTP + Ammonia (R02325, EC 3.5.4.13). Catalysed by dCTP deaminase: dcd (P7L64_16400).
- dUDP <=> dUMP. ATP + dUMP <=> ADP + dUDP (R02098, EC 2.7.4.9). Catalysed by dTMP kinase: tmk.
- UMP <=> UTP. UTP + H2O <=> UMP + Diphosphate (R00662, EC 3.6.1.9). Catalysed by nucleoside triphosphate diphosphatase: mazG.
- Menaquinone <=> Menaquinol. Menaquinone + H+ + NADH <=> Menaquinol + NAD+ (R02964, EC 1.6.5.2). Catalysed by NAD(P)H dehydrogenase (quinone): wrbA (P7L64_05110).
- UDP-glucose <=> D-Glucose 1-phosphate. UDP-glucose + H2O <=> UMP + D-Glucose 1-phosphate (R00287, EC 3.6.1.9). Catalysed by nucleoside triphosphate diphosphatase: mazG.
- (Indol-3-yl)acetamide <=> 3-Indoleacetonitrile. (Indol-3-yl)acetamide <=> 3-Indoleacetonitrile + H2O (R04020, EC 4.2.1.84). Catalysed by nitrile hydratase subunit alpha: nthA (P7L64_01865), nthA (P7L64_20635); nitrile hydratase subunit beta: nthB (P7L64_01870), nthB (P7L64_20640).
- Nicotinate D-ribonucleotide <=> Deamino-NAD+. Deamino-NAD+ + H2O <=> AMP + Nicotinate D-ribonucleotide (R03004, EC 3.6.1.22, 3.6.1.9). Catalysed by NAD+ diphosphatase: nudC (P7L64_06805); nucleoside triphosphate diphosphatase: mazG.
- dGDP <=> dGTP. dGTP + Pyruvate <=> dGDP + Phosphoenolpyruvate (R01858, EC 2.7.1.40). Catalysed by pyruvate kinase: pyk.
- dTTP <=> dTMP. dTTP + H2O <=> dTMP + Diphosphate (R11323, EC 3.6.1.9). Catalysed by nucleoside triphosphate diphosphatase: mazG.
- 5-Oxoproline <=> L-Glutamate. ATP + 5-Oxoproline + 2 H2O <=> ADP + Orthophosphate + L-Glutamate (R00251, EC 3.5.2.9). Catalysed by 5-oxoprolinase (ATP-hydrolysing): P7L64_17985.
- L-Glutamate 5-semialdehyde <=> L-Glutamate. L-Glutamate 5-semialdehyde + NAD+ + H2O <=> L-Glutamate + NADH + H+ (R00245, EC 1.2.1.88). Catalysed by RHH-type transcriptional regulator, proline utilization regulon repressor / proline dehydrogenase / delta 1-pyrroline-5-carboxylate dehydrogenase: putA.
- Glutathione disulfide <=> Glutathione. 2 Glutathione + NADP+ <=> Glutathione disulfide + NADPH + H+ (R00115, EC 1.8.1.7). Catalysed by glutathione reductase (NADPH): gor (P7L64_10570).
- ITP <=> IMP. ITP + H2O <=> IMP + Diphosphate (R00720, EC 3.6.1.66, 3.6.1.8). Catalysed by nucleoside triphosphate diphosphatase: mazG.
- Nicotinamide D-ribonucleotide <=> NAD+. NAD+ + H2O <=> AMP + Nicotinamide D-ribonucleotide (R00103, EC 3.6.1.22, 3.6.1.9). Catalysed by NAD+ diphosphatase: nudC; nucleoside triphosphate diphosphatase: mazG.
- Phylloquinone <=> Phylloquinol. Phylloquinone + NADH + H+ <=> Phylloquinol + NAD+ (R03816, EC 1.6.5.2). Catalysed by NAD(P)H dehydrogenase (quinone): wrbA.
- Glutaminyl-tRNA <=> L-Glutamyl-tRNA(Gln). Glutaminyl-tRNA + L-Glutamate + Orthophosphate + ADP <=> L-Glutamyl-tRNA(Gln) + L-Glutamine + ATP + H2O (R03905, EC 6.3.5.7). Catalysed by aspartyl-tRNA(Asn)/glutamyl-tRNA(Gln) amidotransferase subunit B: gatB (P7L64_19220).
- Cobalt-precorrin 3 <=> Cobalt-precorrin 4. Cobalt-precorrin 3 + S-Adenosyl-L-methionine <=> Cobalt-precorrin 4 + S-Adenosyl-L-homocysteine (R05809, EC 2.1.1.131). Catalysed by cobalt-precorrin 5A hydrolase / cobalt-factor III methyltransferase / precorrin-3B C17-methyltransferase: cobJ.
- (S)-2-Aminobutanoate <=> gamma-L-Glutamyl-L-2-aminobutyrate. ATP + L-Glutamate + (S)-2-Aminobutanoate <=> ADP + Orthophosphate + gamma-L-Glutamyl-L-2-aminobutyrate (R10993, EC 6.3.2.2). Catalysed by glutamate---cysteine ligase: gshA.
- Acyl-[acyl-carrier protein] + Malonyl-[acyl-carrier protein] <=> 3-Oxoacyl-[acyl-carrier protein] + CO2 + Acyl-carrier protein (R02768, EC 2.3.1.179). Catalysed by 3-oxoacyl-[acyl-carrier-protein] synthase II: fabF.

[Other genes on the map]
- atpC (P7L64_21460): F-type H+-transporting ATPase subunit epsilon [K02114]

[Modules complete in this genome]
- De novo purine biosynthesis, PRPP + glutamine => IMP (M00048)
- F-type ATPase, prokaryotes and chloroplasts (M00157)
- Proline degradation, proline => glutamate (M00970)
- UDP-GlcNAc biosynthesis, prokaryotes, Fru-6P => UDP-GlcNAc (M00909)
- UDP-MurNAc biosynthesis, Fru-6P => UDP-MurNAc (M00995)
- PreQ1 biosynthesis, GTP => 7-Aminomethyl-7-deazaguanine (M00988)
